A KEGG organism pathway
Organism: Bacillus subtilis BSn5 (Prokaryotes > Bacteria > Bacilli > Bacillus)
Derived from the reference map by orthology, which does not show that the pathway is active here.
Only part of this genome's gene assignments is listed here.

## Reactions
* UDP-N-acetyl-alpha-D-glucosamine => UDP-N-acetyl-3-(1-carboxyvinyl)-D-glucosamine. Phosphoenolpyruvate + UDP-N-acetyl-alpha-D-glucosamine <=> UDP-N-acetyl-3-(1-carboxyvinyl)-D-glucosamine + Orthophosphate (R00660, EC 2.5.1.7). Catalysed by UDP-N-acetylglucosamine 1-carboxyvinyltransferase: BSn5_09330, BSn5_09500.
* UDP-N-acetyl-3-(1-carboxyvinyl)-D-glucosamine => UDP-N-acetylmuramate. UDP-N-acetylmuramate + NAD+ <=> UDP-N-acetyl-3-(1-carboxyvinyl)-D-glucosamine + NADH + H+ (R03191, EC 1.3.1.98). Catalysed by UDP-N-acetylmuramate dehydrogenase: murB (BSn5_19720).
* UDP-N-acetylmuramate => UDP-N-acetylmuramoyl-L-alanine. ATP + UDP-N-acetylmuramate + L-Alanine <=> ADP + Orthophosphate + UDP-N-acetylmuramoyl-L-alanine (R03193, EC 6.3.2.8). Catalysed by UDP-N-acetylmuramate--alanine ligase: murC (BSn5_05750).
* UDP-N-acetylmuramoyl-L-alanine => UDP-N-acetylmuramoyl-L-alanyl-D-glutamate. ATP + UDP-N-acetylmuramoyl-L-alanine + D-Glutamate <=> ADP + Orthophosphate + UDP-N-acetylmuramoyl-L-alanyl-D-glutamate (R02783, EC 6.3.2.9). Catalysed by UDP-N-acetylmuramoylalanine--D-glutamate ligase: murD (BSn5_19705).
* UDP-N-acetylmuramoyl-L-alanyl-gamma-D-glutamyl-L-lysine + D-Alanyl-D-alanine => UDPMurNAc(oyl-L-Ala-D-gamma-Glu-L-Lys-D-Ala-D-Ala). ATP + UDP-N-acetylmuramoyl-L-alanyl-gamma-D-glutamyl-L-lysine + D-Alanyl-D-alanine <=> ADP + Orthophosphate + UDPMurNAc(oyl-L-Ala-D-gamma-Glu-L-Lys-D-Ala-D-Ala) (R04573, EC 6.3.2.10). Catalysed by UDP-N-acetylmuramoyl-tripeptide--D-alanyl-D-alanine ligase: BSn5_13915.
* UDPMurNAc(oyl-L-Ala-D-gamma-Glu-L-Lys-D-Ala-D-Ala) + di-trans,poly-cis-Undecaprenyl phosphate => MurAc(oyl-L-Ala-D-gamma-Glu-L-Lys-D-Ala-D-Ala)-diphospho-undecaprenol. UDPMurNAc(oyl-L-Ala-D-gamma-Glu-L-Lys-D-Ala-D-Ala) + di-trans,poly-cis-Undecaprenyl phosphate <=> UMP + MurAc(oyl-L-Ala-D-gamma-Glu-L-Lys-D-Ala-D-Ala)-diphospho-undecaprenol (R05629, EC 2.7.8.13). Catalysed by phospho-N-acetylmuramoyl-pentapeptide-transferase: mraY (BSn5_19700).
* MurAc(oyl-L-Ala-D-gamma-Glu-L-Lys-D-Ala-D-Ala)-diphospho-undecaprenol => Undecaprenyl-diphospho-N-acetylmuramoyl-(N-acetylglucosamine)-L-alanyl-gamma-D-glutamyl-L-lysyl-D-alanyl-D-alanine. MurAc(oyl-L-Ala-D-gamma-Glu-L-Lys-D-Ala-D-Ala)-diphospho-undecaprenol + UDP-N-acetyl-alpha-D-glucosamine <=> Undecaprenyl-diphospho-N-acetylmuramoyl-(N-acetylglucosamine)-L-alanyl-gamma-D-glutamyl-L-lysyl-D-alanyl-D-alanine + UDP (R05662, EC 2.4.1.227). Catalysed by UDP-N-acetylglucosamine--N-acetylmuramyl-(pentapeptide) pyrophosphoryl-undecaprenol N-acetylglucosamine transferase: murG (BSn5_19715).
* UDP-N-acetylmuramoyl-L-alanyl-D-glutamate => UDP-N-acetylmuramoyl-L-alanyl-gamma-D-glutamyl-meso-2,6-diaminopimelate. ATP + UDP-N-acetylmuramoyl-L-alanyl-D-glutamate + meso-2,6-Diaminoheptanedioate <=> ADP + Orthophosphate + UDP-N-acetylmuramoyl-L-alanyl-gamma-D-glutamyl-meso-2,6-diaminopimelate (R02788, EC 6.3.2.13). Catalysed by UDP-N-acetylmuramoyl-L-alanyl-D-glutamate--2,6-diaminopimelate ligase: murE (BSn5_19690).
* UDP-N-acetylmuramoyl-L-alanyl-gamma-D-glutamyl-meso-2,6-diaminopimelate + D-Alanyl-D-alanine => UDP-N-acetylmuramoyl-L-alanyl-D-glutamyl-6-carboxy-L-lysyl-D-alanyl-D-alanine. ATP + UDP-N-acetylmuramoyl-L-alanyl-gamma-D-glutamyl-meso-2,6-diaminopimelate + D-Alanyl-D-alanine <=> ADP + Orthophosphate + UDP-N-acetylmuramoyl-L-alanyl-D-glutamyl-6-carboxy-L-lysyl-D-alanyl-D-alanine (R04617, EC 6.3.2.10). Catalysed by UDP-N-acetylmuramoyl-tripeptide--D-alanyl-D-alanine ligase: BSn5_13915.
* UDP-N-acetylmuramoyl-L-alanyl-D-glutamyl-6-carboxy-L-lysyl-D-alanyl-D-alanine + di-trans,poly-cis-Undecaprenyl phosphate => Undecaprenyl-diphospho-N-acetylmuramoyl-L-alanyl-D-glutamyl-meso-2,6-diaminopimeloyl-D-alanyl-D-alanine. UDP-N-acetylmuramoyl-L-alanyl-D-glutamyl-6-carboxy-L-lysyl-D-alanyl-D-alanine + di-trans,poly-cis-Undecaprenyl phosphate <=> UMP + Undecaprenyl-diphospho-N-acetylmuramoyl-L-alanyl-D-glutamyl-meso-2,6-diaminopimeloyl-D-alanyl-D-alanine (R05630, EC 2.7.8.13). Catalysed by phospho-N-acetylmuramoyl-pentapeptide-transferase: mraY.
* Undecaprenyl-diphospho-N-acetylmuramoyl-L-alanyl-D-glutamyl-meso-2,6-diaminopimeloyl-D-alanyl-D-alanine => Undecaprenyl-diphospho-N-acetylmuramoyl-(N-acetylglucosamine)-L-alanyl-D-glutamyl-meso-2,6-diaminopimeloyl-D-alanyl-D-alanine. Undecaprenyl-diphospho-N-acetylmuramoyl-L-alanyl-D-glutamyl-meso-2,6-diaminopimeloyl-D-alanyl-D-alanine + UDP-N-acetyl-alpha-D-glucosamine <=> Undecaprenyl-diphospho-N-acetylmuramoyl-(N-acetylglucosamine)-L-alanyl-D-glutamyl-meso-2,6-diaminopimeloyl-D-alanyl-D-alanine + UDP (R05032, EC 2.4.1.227). Catalysed by UDP-N-acetylglucosamine--N-acetylmuramyl-(pentapeptide) pyrophosphoryl-undecaprenol N-acetylglucosamine transferase: murG.
* UDP-N-acetyl-3-(1-carboxyvinyl)-D-glucosamine => UDP-N-acetylmuramate. UDP-N-acetylmuramate + NADP+ <=> UDP-N-acetyl-3-(1-carboxyvinyl)-D-glucosamine + NADPH + H+ (R03192, EC 1.3.1.98). Catalysed by UDP-N-acetylmuramate dehydrogenase: murB.
* D-Alanine <=> D-Alanyl-D-alanine. ATP + 2 D-Alanine <=> ADP + Orthophosphate + D-Alanyl-D-alanine (R01150, EC 6.3.2.4). Catalysed by D-alanine-D-alanine ligase: ddl (BSn5_13910).
* di-trans,poly-cis-Undecaprenol => di-trans,poly-cis-Undecaprenyl phosphate. ATP + di-trans,poly-cis-Undecaprenol <=> ADP + di-trans,poly-cis-Undecaprenyl phosphate (R05626, EC 2.7.1.66). Catalysed by undecaprenol kinase: BSn5_03210.
* trans,trans-Farnesyl diphosphate => di-trans,poly-cis-Undecaprenyl diphosphate. trans,trans-Farnesyl diphosphate + 8 Isopentenyl diphosphate <=> di-trans,poly-cis-Undecaprenyl diphosphate + 8 Diphosphate (R06447, EC 2.5.1.31). Catalysed by undecaprenyl diphosphate synthase: BSn5_20380.
* di-trans,poly-cis-Undecaprenyl diphosphate => di-trans,poly-cis-Undecaprenyl phosphate. di-trans,poly-cis-Undecaprenyl diphosphate + H2O <=> di-trans,poly-cis-Undecaprenyl phosphate + Orthophosphate (R05627, EC 3.6.1.27). Catalysed by undecaprenyl-diphosphatase: BSn5_06430; undecaprenyl-diphosphatase: BSn5_09200.

## Other genes on the map
* BSn5_01635: peptidoglycan glycosyltransferase (penicillin-binding proteins 1A and 1B) [K05366; EC 2.4.99.28, 3.4.16.4]
* BSn5_02085: D-alanyl-D-alanine carboxypeptidase [K07258; EC 3.4.16.4]
* BSn5_02250: D-alanyl-D-alanine carboxypeptidase [K07258; EC 3.4.16.4]
* BSn5_11605: D-alanyl-D-alanine carboxypeptidase [K07258; EC 3.4.16.4]
* BSn5_00535: D-alanyl-D-alanine carboxypeptidase [K07259; EC 3.4.16.4, 3.4.21.-]
* BSn5_01170: D-alanyl-D-alanine carboxypeptidase lipoprotein [K07260; EC 3.4.17.14]
* BSn5_19675: penicillin-binding protein 2B [K08724]
* BSn5_16930: penicillin-binding protein 1 [K12555; EC 2.4.99.28, 3.4.16.4]
* BSn5_06640: penicillin-binding protein 4 [K18770; EC 2.4.99.28, 3.4.16.4]
* BSn5_09735: sporulation specific penicillin-binding protein [K21464; EC 2.4.99.28, 3.4.16.4]
* BSn5_03060: penicillin-binding protein A [K21465]
* BSn5_19060: penicillin-binding protein H [K21466]
* BSn5_12425: putative periplasmic esterase [K21469; EC 3.4.16.4]

The pathway described above: Peptidoglycan biosynthesis - Bacillus subtilis BSn5
KEGG pathway bsn00550
Class: Metabolism > Glycan biosynthesis and metabolism

Peptidoglycan is a macromolecule made of long aminosugar strands cross-linked by short peptides. It forms the cell wall in bacteria surrounding the cytoplasmic membrane. The glycan strands are typically comprised of repeating N-acetylglucosamine (GlcNAc) and N-acetylmuramic acid (MurNAc) disaccharides. Each MurNAc is linked to a peptide of three to five amino acid residues. Disaccharide subunits are first assembled on the cytoplasmic side of the bacterial membrane on a polyisoprenoid anchor (lipid I and II). Polymerization of disaccharide subunits by transglycosylases and cross-linking of glycan strands by transpeptidases occur on the other side of the membrane. Bacterial cell wall biosynthesis inhibitors form a major class of antibiotics.
